D-Arginine and D-ornithine metabolism in an organism or community that the file does not name
Subsystem of bin_151 (msysbio/microbetag), a genome-scale metabolic model of an organism or community that the file does not name. It holds 4 reactions and 5 genes.
The model file names no subsystems; reactions are grouped by the subsystem or pathway that their identifiers have in BiGG, VMH, KEGG or MetaCyc, so a group may be only a fragment of its pathway.

1. ORNR
   Ornithine → D-Ornithine  (cytosol)
   Genes: c_000000072017_576_1274__ or c_000000756881_295_1380__

2. O45AM
   D-Ornithine → (2R,4S)-2,4-diaminopentanoate + H+  (cytosol)
   Genes: c_000000182066_3512_3886__ and c_000000182066_3886_4952__

3. DOP1
   (2R,4S)-2,4-diaminopentanoate + H2O + NADP+ → 2-amino-4-oxopentanoate + NADPH + Ammonium  (cytosol)

4. A24T
   2-amino-4-oxopentanoate + CoA → Acetyl-CoA + D-Alanine  (cytosol)
   Genes: c_000000182066_678_2105__